One subsystem of Model Exported from COBRA Toolbox (emilpaulitz/PCM), a genome-scale metabolic model of an organism or community that the file does not name: 14 reactions and 48 genes.

1. 2-phospho-D-glycerate hydro-lyase (phosphoenolpyruvate-forming), EC 4.2.1.11
   2-Phosphoglycerate ⇌ H2O, water + Phosphoenolpyruvate  (chloroplast)
   Genes: LOC119987395 or lcl_NC_052251.1_prot_XP_038688222.1_1124

2. acetaldehyde:NAD+ oxidoreductase, EC 1.2.1.3, 1.2.1.5
   H2O, water + NAD+ + Acetaldehyde → NADH + Acetate + 2 H+, proton  (chloroplast)
   Genes: LOC120001825
   Note: Imported from aragem model, gpr from Uniprot

3. Acetate:CoA ligase (AMP-forming), EC 6.2.1.1
   Adenosine 5-triphosphate + CoA + Acetate → Diphosphate, Pyrophosphate + Adenosine 5-monophosphate + [FA0705] CoA 2:0 [Acetyl coenzyme A]  (chloroplast)
   Genes: LOC119993640 or LOC120011548

4. pyruvate:pyruvate acetaldehydetransferase (decarboxylating);, EC 2.2.1.6
   2 Pyruvate + H+, proton → CO2, carbon dioxide + 2-Acetolactate  (chloroplast)
   Genes: LOC119993038 or LOC120009244 or LOC120010740 or lcl_NC_052242.1_prot_XP_038715670.1_1588 or lcl_NC_052243.1_prot_XP_038717492.1_945

5. ATP:D-fructose-6-phosphate 1-phosphotransferase, EC 2.7.1.11
   Adenosine 5-triphosphate + H+, proton + D-Fructose 6-phosphate → Adenosine 5-diphosphate + Fructose 1,6-bisphosphate  (chloroplast)
   Genes: LOC119985792 or LOC119995366 or LOC119996636 or LOC120012760

6. Pyr kinase, EC 2.7.1.40
   Adenosine 5-diphosphate + Phosphoenolpyruvate + H+, proton → Adenosine 5-triphosphate + Pyruvate  (chloroplast)
   Genes: (At1g32440 and At3g22960) or (At3g22960 and (lcl_NC_052239.1_prot_XP_038709068.1_103 or lcl_NC_052239.1_prot_XP_038709069.1_101 or lcl_NC_052249.1_prot_XP_038684539.1_1817))

7. ATP:pyruvate,water phosphotransferase, EC 2.7.9.2
   H2O, water + Adenosine 5-triphosphate + Pyruvate → Orthophosphate + Adenosine 5-monophosphate + Phosphoenolpyruvate + 2 H+, proton  (chloroplast)
   Genes: GRMZM2G412611_T01.CDS
   Note: Evidence and GPR from Uniprot or BRENDA

8. alpha-D-Glucose 1-phosphate 1,6-phosphomutase, EC 5.4.2.2
   2 H+, proton + Glucose 1-phosphate ⇌ alpha-D-Glucose 6-phosphate  (chloroplast)
   Genes: LOC119985679 or lcl_NC_052250.1_prot_XP_038685927.1_1330 or lcl_NC_052250.1_prot_XP_038685928.1_1329

9. enzyme N6-(dihydrolipoyl)lysine:NAD+ oxidoreductase, EC 1.8.1.4
   NAD+ + Enzyme N6-(dihydrolipoyl)lysine ⇌ NADH + H+, proton + Enzyme N6-(lipoyl)lysine  (chloroplast)
   Genes: (lcl_NC_052240.1_prot_XP_038711141.1_311 or lcl_NC_052252.1_prot_XP_038688451.1_2219) and (lcl_NC_052244.1_prot_XP_038721373.1_2807 or lcl_NC_052245.1_prot_XP_038722680.1_2044) and lcl_NC_052251.1_prot_XP_038688157.1_94 and (lcl_NC_052235.1_prot_XP_038700141.1_462 or lcl_NC_052254.1_prot_XP_038696680.1_1614)

10. (S)-lactate:NAD+ oxidoreductase, EC 1.1.1.27
   NAD+ + (S)-Lactate ⇌ NADH + Pyruvate + 2 H+, proton  (chloroplast)
   Genes: Potri.003G111200 or Potri.001G122400
   Note: Evidence and GPR from Uniprot or BRENDA

11. 2-(alpha-Hydroxyethyl)thiamine diphosphate:lipoamide, EC 1.2.4.1
   2-(alpha-Hydroxyethyl)thiamine diphosphate + Enzyme N6-(lipoyl)lysine ⇌ ThPP, Thiamine pyrophosphate + (R)-N6-(S8-acetyldihydrolipoyl)-L-lysine residue  (chloroplast)
   Genes: LOC119983836 or LOC120000092 or LOC120004521 or LOC120013872 or LOC120015063 or lcl_NC_052239.1_prot_XP_038709815.1_743 or lcl_NC_052244.1_prot_XP_038721761.1_2025 or lcl_NC_052245.1_prot_XP_038723198.1_724 or lcl_NC_052248.1_prot_XP_038681327.1_1462 or lcl_NC_052249.1_prot_XP_038683493.1_1145

12. rxn00544, EC 4.1.1.1
   ThPP, Thiamine pyrophosphate + Acetaldehyde → 2-(alpha-Hydroxyethyl)thiamine diphosphate  (chloroplast)
   Note: Evidence and GPR from Uniprot or BRENDA

13. D-glyceraldehyde-3-phosphate aldose-ketose-isomerase, EC 5.3.1.1
   Glyceraldehyde 3-phosphate ⇌ Dihydroxyacetone phosphate  (chloroplast)
   Genes: LOC119991716 or LOC120001285 or lcl_NC_052238.1_prot_XP_038705461.1_1567 or lcl_NC_052253.1_prot_XP_038694059.1_2538

14. D-phosphoglycerate 2,3-phosphomutase, EC 5.4.2.11, 5.4.2.12
   2-Phosphoglycerate ⇌ 3-Phosphoglycerate  (chloroplast)
   Genes: LOC120009644 or LOC120012141

Genes: LOC119993038, LOC120009244, LOC120010740, lcl_NC_052242.1_prot_XP_038715670.1_1588, lcl_NC_052243.1_prot_XP_038717492.1_945, LOC119993640, LOC120011548, LOC119987395, lcl_NC_052251.1_prot_XP_038688222.1_1124, LOC119985792, LOC119995366, LOC119996636, LOC120012760, LOC119985679, lcl_NC_052250.1_prot_XP_038685927.1_1330, lcl_NC_052250.1_prot_XP_038685928.1_1329, LOC119991716, LOC120001285, lcl_NC_052238.1_prot_XP_038705461.1_1567, lcl_NC_052253.1_prot_XP_038694059.1_2538, LOC120009644, LOC120012141, LOC119983836, LOC120000092, LOC120004521, LOC120013872, LOC120015063, lcl_NC_052239.1_prot_XP_038709815.1_743, lcl_NC_052244.1_prot_XP_038721761.1_2025, lcl_NC_052245.1_prot_XP_038723198.1_724, lcl_NC_052248.1_prot_XP_038681327.1_1462, lcl_NC_052249.1_prot_XP_038683493.1_1145, lcl_NC_052240.1_prot_XP_038711141.1_311, lcl_NC_052252.1_prot_XP_038688451.1_2219, lcl_NC_052244.1_prot_XP_038721373.1_2807, lcl_NC_052245.1_prot_XP_038722680.1_2044, lcl_NC_052251.1_prot_XP_038688157.1_94, lcl_NC_052235.1_prot_XP_038700141.1_462, lcl_NC_052254.1_prot_XP_038696680.1_1614, At1g32440, At3g22960, lcl_NC_052239.1_prot_XP_038709068.1_103, lcl_NC_052239.1_prot_XP_038709069.1_101, lcl_NC_052249.1_prot_XP_038684539.1_1817, LOC120001825, GRMZM2G412611_T01.CDS, Potri.003G111200, Potri.001G122400

Subsystem: Glycolysis / Gluconeogenesis